A KEGG organism pathway
Organism: Limihaloglobus sulfuriphilus (Prokaryotes > Bacteria > Planctomycetota > Limihaloglobus)
Genes are placed on KEGG's reference pathway by orthology. The organism may not use every step.
Only part of this genome's gene assignments is listed here.

## Reactions
Hydrogen sulfide => L-Cysteine. O-Acetyl-L-serine + Hydrogen sulfide <=> L-Cysteine + Acetate (R00897, EC 2.5.1.47). Catalysed by cysteine synthase: cysK1 (SMSP2_02728).

Name of this pathway: Sulfur cycle - Limihaloglobus sulfuriphilus
KEGG pathway pbas01320
Class: Pathway map

## Modules complete in this genome
Cysteine biosynthesis, serine => cysteine (M00021)
